59561.26 (emmamglass/ProbioticsAndWomensHealth): Fatty acid elongation
Organism: Trueperella bernardiae
7 reactions and 1 gene.
The model file names no subsystems; reactions are grouped by the subsystem or pathway that their identifiers have in BiGG, VMH, KEGG or MetaCyc, so a group may be only a fragment of its pathway.
Gene identifiers with a prefix, such as dex:HWD60_13890, appear to be sequence matches in KEGG and can belong to other species.

1. Enoyl-Coa Hydratase (C8:0), EC 4.2.1.17, 4.2.1.74
   (S)-Hydroxyoctanoyl-CoA <-> (2E)-Octenoyl-CoA + H2O  (cytosol)
   Genes: dex:HWD60_13890

2. Enoyl-Coa Hydratase (C6:0), EC 4.2.1.-, 4.2.1.17, 4.2.1.74
   (S)-Hydroxyhexanoyl-CoA <-> H2O + (2E)-Hexenoyl-CoA  (cytosol)
   Genes: dex:HWD60_13890

3. Enoyl-Coa Hydratase (C14:0), EC 4.2.1.17, 4.2.1.74
   (S)-3-Hydroxytetradecanoyl-CoA <-> (2E)-Tetradecenoyl-CoA + H2O  (cytosol)
   Genes: dex:HWD60_13890

4. Enoyl-Coa Hydratase (C12:0), EC 4.2.1.17, 4.2.1.74
   (S)-3-Hydroxydodecanoyl-CoA <-> (2E)-Dodecenoyl-CoA + H2O  (cytosol)
   Genes: dex:HWD60_13890

5. Enoyl-Coa Hydratase (C10:0), EC 4.2.1.17, 4.2.1.74
   (S)-Hydroxydecanoyl-CoA <-> (2E)-Decenoyl-CoA + H2O  (cytosol)
   Genes: dex:HWD60_13890

6. (3S)-3-Hydroxyacyl-CoA hydro-lyase, EC 4.2.1.-, 4.2.1.134, 4.2.1.17
   (S)-3-Hydroxyacyl-CoA <-> trans-2-Enoyl-CoA + H2O  (cytosol)
   Genes: dex:HWD60_13890

7. Enoyl-Coa Hydratase (C16:0), EC 4.2.1.17, 4.2.1.74
   (S)-3-Hydroxyhexadecanoyl-CoA <-> (2E)-Hexadecenoyl-CoA + H2O  (cytosol)
   Genes: dex:HWD60_13890